Glycerophospholipid metabolism in Limosilactobacillus mucosae LM1
Subsystem of Lactobacillus mucosae LM1 (Tjmoutinho/Lactobacillus), a genome-scale metabolic model of Limosilactobacillus mucosae LM1. It holds 9 reactions and 8 genes.
The model file names no subsystems; reactions are grouped by the subsystem or pathway that their identifiers have in BiGG, VMH, KEGG or MetaCyc, so a group may be only a fragment of its pathway.

- H2O + Glycerophosphocholine → H+ + Glycerol-3-phosphate + Choline in the cytosol. sn-Glycero-3-phosphocholine glycerophosphohydrolase (EC 3.1.4.2, 3.1.4.46), encoded by 1130798_._5_._peg_._2187 or 1130798_._5_._peg_._876.
- NADP + Glycerol-3-phosphate ⇌ NADPH + H+ + Glycerone-phosphate in the cytosol. sn-Glycerol-3-phosphate:NADP+ 2-oxidoreductase (EC 1.1.1.94), encoded by 1130798_._5_._peg_._1488 or 1130798_._5_._peg_._1488.
- NAD + Glycerol-3-phosphate ⇌ NADH + H+ + Glycerone-phosphate in the cytosol. sn-Glycerol-3-phosphate:NAD+ 2-oxidoreductase (EC 1.1.1.8, 1.1.1.94), encoded by 1130798_._5_._peg_._1488 or 1130798_._5_._peg_._1488.
- Glycerone-phosphate + Acyl-CoA ⇌ CoA + Acylglycerone phosphate in the cytosol. Acyl-CoA:glycerone-phosphate O-acyltransferase (EC 2.3.1.42), encoded by 1130798_._5_._peg_._1303 or 1130798_._5_._peg_._1623.
- H2O + Glycerophosphoethanolamine ⇌ H+ + Glycerol-3-phosphate + Aminoethanol in the cytosol. sn-Glycero-3-phosphoethanolamine glycerophosphohydrolase (EC 3.1.4.2, 3.1.4.46), encoded by 1130798_._5_._peg_._2187 or 1130798_._5_._peg_._876.
- CTP + Glycerol-3-phosphate → PPi + CDPglycerol in the cytosol. CTP:sn-glycerol-3-phosphate cytidylyltransferase (EC 2.7.7.39), no gene assigned.
- Aminoethanol ⇌ NH3 + Acetaldehyde in the cytosol. ethanolamine ammonia-lyase (acetaldehyde-forming) (EC 4.3.1.7), encoded by 1130798_._5_._peg_._1800.
- ATP + Choline ⇌ ADP + H+ + Phosphocholine in the cytosol. ATP:choline phosphotransferase (EC 2.7.1.32), encoded by 1130798_._5_._peg_._418.
- CTP + Phosphoethanolamine ⇌ PPi + CDPethanolamine in the cytosol. CTP:ethanolamine-phosphate cytidylyltransferase (EC 2.7.7.14), encoded by 1130798_._5_._peg_._1257.

Genes: 1130798_._5_._peg_._1800, 1130798_._5_._peg_._1488, 1130798_._5_._peg_._2187, 1130798_._5_._peg_._876, 1130798_._5_._peg_._1257, 1130798_._5_._peg_._418, 1130798_._5_._peg_._1303, 1130798_._5_._peg_._1623